860.19 (emmamglass/Bacterial_Pathogens_GENRE_Database), a genome-scale metabolic model of Fusobacterium periodonticum: subsystems with one or two reactions
The model file names no subsystems; reactions are grouped by the subsystem or pathway that their identifiers have in BiGG, VMH, KEGG or MetaCyc, so a group may be only a fragment of its pathway.
Gene identifiers with a prefix, such as kii:KocCE7_09950, appear to be sequence matches in KEGG and can belong to other species.

Cutin, suberine and wax biosynthesis
- Long-chain acyl-CoA + 2 NADPH + 2 H+ ⇌ 1-Alcohol + 2 NADP + CoA in the cytosol. long-chain-primary-alcohol:NADP+ oxidoreductase (CoA-acylating) (EC 1.2.1.-), encoded by kii:KocCE7_09950.

Biosynthesis of unsaturated fatty acids
- 3-Oxostearoyl-CoA + NADPH + H+ ⇌ 3-Hydroxystearoyl-CoA + NADP in the cytosol. rxn07573 (EC 1.1.1.-), encoded by fpei:C4N17_02330 or asac:ATHSA_1478 or tvu:AB849_003130.

superpathway of (Kdo)2-lipid A biosynthesis
- D-Ribulose5-phosphate ⇌ D-Arabinose5-phosphate in the cytosol. D-Arabinose-5-Phosphate Aldose-Ketose-Isomerase (EC 5.3.1.13), encoded by fpei:C4N17_05165.

acetyl-CoA fermentation to butanoate II
- 3-Hydroxybutanoyl-CoA + NADP ⇌ Acetoacetyl-CoA + NADPH + H+ in the cytosol. (S)-3-Hydroxybutanoyl-CoA:NADP+ oxidoreductase (EC 1.1.1.157, 1.1.1.36), encoded by fpei:C4N17_05130.

glycerol degradation V
- Glycerone + Phosphoenolpyruvate → Pyruvate + Glycerone-phosphate in the cytosol. Phosphoenolpyruvate:glycerone phosphotransferase (EC 2.7.1.121), encoded by aja:AJAP_06325 or cug:C1N91_08300 or sfj:SAMEA4384070_3609.

Arachidonic acid metabolism
- 2 GSH + 15(S)-HPETE → Oxidized glutathione + 15(S)-HETE + H2O in the cytosol. Glutathione: 15-HPETE oxidoreductase (EC 1.11.1.9), encoded by fpei:C4N17_02065 or oih:OB0570.
- 5(S)-HPETE + 2 GSH → 5-HETE + H2O + Oxidized glutathione in the cytosol. Glutathione: 5-HPETE oxidoreductase (EC 1.11.1.9), encoded by fpei:C4N17_02065 or oih:OB0570.

Styrene degradation
- Acrylamide + H2O → Acrylate + NH3 in the cytosol. Acrylamidase (EC 3.5.1.4), encoded by lagg:B0E33_10030 or vei:Veis_0353.
- Acetyl-CoA + Acrylate ⇌ Acrylyl-CoA + Acetate in the cytosol. rxn03799 (EC 2.8.3.12), encoded by fpei:C4N17_03495 or fpei:C4N17_03500.

N-Glycan biosynthesis
- GDP-mannose + Dolichyl phosphate + H+ ⇌ Dolichyl phosphate D-mannose + GDP in the cytosol. GDPmannose:dolichyl-phosphate O-beta-D-mannosyltransferase (EC 2.4.1.83), encoded by pprt:ET464_05240 or fnu:FN1094.

Butirosin and neomycin biosynthesis
- FMNH2 + NAD ⇌ FMN + NADH + H+ in the cytosol. FMNH2:NAD+ oxidoreductase (EC 1.5.1.-, 1.5.1.29, 1.5.1.39), encoded by dho:Dia5BBH33_16730 or bco:Bcell_0803 or mpi:Mpet_2012.
- NADPH + FMN + H+ ⇌ NADP + FMNH2 in the cytosol. FMN reductase (EC 1.5.1.-, 1.5.1.29, 1.5.1.38), encoded by dho:Dia5BBH33_16730 or bco:Bcell_0803 or mpi:Mpet_2012.

Kdo transfer to lipid IVA III (Chlamydia)
- CMP-KDO + kdo2-lipid iva ⇌ Kdo3-lipid IVA + CMP + H+ in the cytosol. Cmp-3-Deoxy-D-Manno-Oct-2-Ulosonate:(Kdo)2-Lipid Iva 3-Deoxy-D-Manno-Oct-2-Ulosonate Transferase [(2->8) Glycosidic Bond-Forming] (EC 2.4.99.14), encoded by aar:Acear_2170 or hhl:Halha_2401 or aace:A0U92_05830.

Biosynthesis of ansamycins
- Aminofructose 6-phosphate + ribose-5-phosphate ⇌ Iminoerythrose 4-phosphate + Sedoheptulose7-phosphate in the cytosol. 1-deoxy-1-imino-D-erythrose 4-phosphate synthase (EC 2.2.1.1), encoded by fpei:C4N17_05710 or fpei:C4N17_05715.

Carbon fixation in photosynthetic organisms
- D-fructose-6-phosphate + Glyceraldehyde3-phosphate ⇌ D-Xylulose5-phosphate + D-Erythrose4-phosphate in the cytosol. Transketolase, Putative (EC 2.2.1.1), encoded by fpei:C4N17_05710 or fpei:C4N17_05715.
- Glycerone-phosphate + D-Erythrose4-phosphate ⇌ Sedoheptulose 1,7-bisphosphate in the cytosol. Sedoheptulose 1,7-Bisphosphate D-Glyceraldehyde-3-Phosphate-Lyase (EC 4.1.2.-, 4.1.2.13), encoded by fpei:C4N17_01975.

Phenylpropanoid biosynthesis
- 5-Hydroxyferuloyl-CoA + S-Adenosyl-L-methionine ⇌ Sinapoyl-CoA + S-Adenosyl-homocysteine + H+ in the cytosol. S-Adenosyl-L-Methionine:Caffeoyl-Coa 3-O-Methyltransferase (EC 2.1.1.104), encoded by fnu:FN0314.

D-Alanine metabolism
- L-Alanine ⇌ D-Alanine in the cytosol. ALAR (EC 5.1.1.1), encoded by fpei:C4N17_02240 or fpei:C4N17_01565.
- ATP + 2 D-Alanine → Ala-Ala + ADP + Phosphate + H+ in the cytosol. ALAALAr (EC 6.3.2.4), encoded by fpei:C4N17_11830.

citrate lyase activation
- ATP + Dephospho-CoA ⇌ 2'-(5''-triphosphoribosyl)-3'-dephospho-CoA + Adenine in the cytosol. Atp:3'-Dephospho-Coa 5-Triphosphoribosyltransferase (EC 2.4.2.52, 2.7.8.25), encoded by auh:AWM75_07060 or fpei:C4N17_08580 or cso:CLS_26930.

Fatty acid elongation
- Acetyl-CoA + Butyryl-CoA ⇌ 3-Oxohexanoyl-CoA + CoA in the cytosol. Acetyl-Coa C-Acyltransferase, Putative / 3-Ketoacyl-Coa Thiolase, Putative (EC 2.3.1.16, 2.3.1.9), encoded by fpei:C4N17_02335.

Caprolactam degradation
- N-Cyclohexylformamide + H+ ⇌ Cyclohexyl isocyanide + H2O in the cytosol. N-cyclohexylformamide hydro-lyase (EC 4.2.1.103), encoded by pcx:LPB68_19075.
- 2-Oxepanone + H2O → 6-Hydroxyhexanoate + H+ in the cytosol. epsilon-Caprolactone lactonohydrolase (EC 3.1.1.-, 3.1.1.17), encoded by psl:Psta_4204.

Steroid hormone biosynthesis
- Estrone 3-sulfate + H2O → Estrone + Sulfate + H+ in the cytosol. Estrone 3-sulfate sulfohydrolase (EC 3.1.6.1, 3.1.6.2), encoded by vir:X953_15095.

Toluene degradation
- 4-Methylmuconolactone → H+ + 3-Methyl-cis,cis-muconate in the cytosol. 4-Methylmuconolactone lyase (decyclizing) (EC 5.5.1.1, 5.5.1.7), encoded by rer:RER_54220.
- 3-Methyl-cis,cis-muconate + H+ ⇌ 3-Methylmuconolactone in the cytosol. muconate cycloisomerase (EC 5.5.1.1), encoded by rer:RER_54220.

Fluorobenzoate degradation
- 4-Fluoromuconolactone → 3-Fluoro-cis,cis-muconate + H+ in the cytosol. 4-fluoromuconolactone lyase (decyclizing) (EC 5.5.1.1), encoded by rer:RER_54220.

Chlorocyclohexane and chlorobenzene degradation
- 3-Chloro-cis,cis-muconate + H+ ⇌ Protoanemonin + Cl- + CO2 in the cytosol. rxn03691 (EC 5.5.1.1), encoded by rer:RER_54220.

Pentose and glucuronate interconversions
- 2,5-Dioxopentanoate + H2O + NADP ⇌ NADPH + 2-Oxoglutarate + 2 H+ in the cytosol. 2,5-dioxopentanoate:NADP+ 5-oxidoreductase (EC 1.2.1.26, 1.2.1.3), encoded by fpei:C4N17_12150.
- UTP + Glucose-1-phosphate ⇌ PPi + UDP-glucose in the cytosol. GALU (EC 2.7.7.9), encoded by fpei:C4N17_03710.

Insect hormone biosynthesis
- Farnesal ⇌ Farnesoic acid in the cytosol. rxn11532, encoded by fpei:C4N17_12150.

molybdenum cofactor biosynthesis
- Molybdate + 5'-O-{[({[(5aR,8R,9aR)-2-amino-4-oxo-6-sulfanyl-7-sulfido-3,5,5a,8,9a,10-hexahydro-4H-pyrano[3,2-g]pteridin-8-yl]methoxy}phosphinato)oxy]phosphinato}adenosine + H+ ⇌ Mo-molybdopterin + H2O + AMP in the cytosol. Adenylyl-Molybdopterin:Molybdate Molybdate Transferase (Amp-Forming) (EC 2.10.1.1), encoded by aai:AARI_04680 or iva:Isova_2221.

Retinol metabolism
- 13,14-Dihydroretinol + A ⇌ Retinol + AH2 in the cytosol. all-trans-13,14-dihydroretinol:acceptor 13,14-oxidoreductas (EC 1.3.99.23), encoded by chg:AXF12_05555.

Tyrosine metabolism
- Gentisate + O2 → Maleylpyruvate + H+ in the cytosol. Gentisate:oxygen 1,2-oxidoreductase (decyclizing) (EC 1.13.11.4), encoded by psin:CAK95_15960.
- H2O + L-Tyrosine → Phenol + NH3 + Pyruvate in the cytosol. L-Tyrosine Phenol-Lyase (Deaminating; Pyruvate-Forming) (EC 4.1.99.2), encoded by fpei:C4N17_00230.

C5-Branched dibasic acid metabolism
- L-threo-3-Methylaspartate ⇌ L-Glutamate in the cytosol. L-threo-3-Methylaspartate carboxy-aminomethylmutase (EC 5.4.99.1), encoded by fpei:C4N17_12435 or fpei:C4N17_12425.

Penicillin and cephalosporin biosynthesis
- Cephalosporin C + H2O ⇌ Deacetylcephalosporin C + Acetate + H+ in the cytosol. Cephalosporin-C acetylhdrolase (EC 3.1.1.41), encoded by bae:BATR1942_20230.

Cyanoamino acid metabolism
- L-3-Cyanoalanine + L-Glutamate ⇌ gamma-Glutamyl-beta-cyanoalanine + H2O in the cytosol. (5-Glutamyl)-peptide:amino-acid 5-glutamyltransferase (EC 2.3.2.2), encoded by fpei:C4N17_05525.

Biosynthesis of type II polyketide products
- Tetracenomycin B2 → Tetracenomycin B3 in the cytosol. rxn04545, encoded by ag:CAP12605.
- Tetracenomycin A2 → Tetracenomycin E in the cytosol. S-Adenosyl-L-Methionine:Tetracenomycin-E O-Methyltransferase (EC 2.1.1.-), encoded by ag:CAP12605.

Steroid degradation
- Cholesterol + NAD ⇌ Cholestenone + NADH + H+ in the cytosol. Cholesterol:Nad+ 3-Oxidoreductase (EC 1.1.1.145, 5.3.3.1), encoded by kbs:EPA93_33540.

superpathway of seleno-compound metabolism
- O-Acetyl-L-serine + Selenide ⇌ Acetate + Selenocysteine in the cytosol. O3-Acetyl-L-serine acetate-lyase (adding hydrogen sulfide) (EC 2.5.1.47), encoded by fpei:C4N17_04915 or fpei:C4N17_07070.

trehalose degradation I (low osmolarity)
- H2O + Trehalose 6-phosphate ⇌ beta-D-Glucose + beta-D-Glucose 6-phosphate in the cytosol. R06113 (EC 3.2.1.122, 3.2.1.93), encoded by elp:P12B_c3817.

Zeatin biosynthesis
- tRNA + DMAPP ⇌ tRNA containing 6-isopentenyladenosine + PPi in the cytosol. delta2-isopentenyl-diphosphate:tRNA isopentenyltransferase (EC 2.5.1.75), encoded by fpei:C4N17_11640.

Carbon fixation pathways in prokaryotes
- NAD + Succinate ⇌ NADH + H+ + Fumarate in the cytosol. Nadh-Dependent Fumarate Reductase (EC 1.3.1.6), encoded by hth:HTH_1512.

Inositol phosphate metabolism
- L-Inositol + CDP-diacylglycerol ⇌ 1-Phosphatidyl-myo-inositol + CMP + H+ in the cytosol. CDPdiacylglycerol:myo-inositol 3-phosphatidyltransferase (EC 2.7.8.11), no gene assigned.
- H2O + 1-Phosphatidyl-myo-inositol ⇌ Inositol 1-phosphate + H+ + 1,2-Diacyl-sn-glycerol in the cytosol. 1-Phosphatidyl-D-myo-inositol inositolphosphohydrolase (EC 3.1.4.3, 4.6.1.13), no gene assigned.

lovastatin biosynthesis
- 11 NADPH + S-Adenosyl-L-methionine + Acetyl-CoA + 18 H+ + 8 Malonyl-CoA → Dihydromonacolin L + 6 H2O + 11 NADP + 9 CoA + 8 CO2 + S-Adenosyl-homocysteine in the cytosol. Acyl-Coa:Malonyl-Coa C-Acyltransferase (Decarboxylating, Oxoacyl- And Enoyl-Reducing, Thioester-Hydrolysing) (EC 2.3.1.161), no gene assigned.

phosphinothricin tripeptide biosynthesis
- AcDMPT-L-Alanyl-PhsB + ATP + L-Alanine ⇌ PPi + AMP + H+ in the cytosol. rxn42801_c, no gene assigned.

superpathway of chorismate metabolism
- L-Glutamate → L-Glutamine + Chorismate in the cytosol. rxn47399_c (EC 2.6.1.85), no gene assigned.

L-glutamate degradation IV
- Pyruvate + GABA ⇌ 4-Oxobutanoate + L-Alanine in the cytosol. 4-Aminobutyrate Transaminase (Pyruvate Dependent) (EC 2.6.1.-, 2.6.1.19, 2.6.1.96), no gene assigned.

chitin degradation I (archaea)
- H2O → Chitobiose in the cytosol. RXN-12309 (EC 3.2.1.-), no gene assigned.

pyruvate to cytochrome bo oxidase electron transfer
- O2 [extracellular] + 4 H+ [extracellular] + 2 Ubiquinol-8 [extracellular] → 2 H2O [cytosol] + 4 H+ [cytosol] + 2 Ubiquinone-8 [cytosol]. Ubiquinol Oxidase (EC 1.10.3.-), no gene assigned.

reactive oxygen species degradation
- 2 H2O → H2O2 + 2 GSH in the cytosol. rxn48170_c (EC 1.11.1.9), no gene assigned.

phosalacine biosynthesis
- ATP + L-Leucine + AcDMPT-L-Alanyl-PhsB ⇌ PPi + AMP + H+ in the cytosol. rxn44117_c, no gene assigned.

adenosylcobalamin biosynthesis I (anaerobic)
- Co2+ + Sirohydrochlorin ⇌ 2 H+ in the cytosol. rxn41859_c (EC 4.99.1.3), no gene assigned.

archaetidylserine and archaetidylethanolamine biosynthesis
- (2S)-2,3-bis{[(3R,7R,11R)-3,7,11,15-tetramethylhexadecyl]oxy}propyl phosphate + 16 Oxidized-ferredoxins ⇌ 2,3-Bis-O-(geranylgeranyl)glycerol 1-phosphate + 16 H+ + 16 Reduced-ferredoxins in the cytosol. rxn45744_c, no gene assigned.
- 8 NAD(P)+ + (2S)-2,3-bis{[(3R,7R,11R)-3,7,11,15-tetramethylhexadecyl]oxy}propyl phosphate ⇌ 8 H+ + 2,3-Bis-O-(geranylgeranyl)glycerol 1-phosphate + 8 NADH-P-OR-NOP in the cytosol. rxn46348_c (EC 1.3.1.101), no gene assigned.

1,3-propanediol biosynthesis (engineered)
- D-Glucose [extracellular] + H+ [extracellular] ⇌ D-Glucose [cytosol] + H+ [cytosol]. D-glucose transport in via proton symport, no gene assigned.

hydrogen production I
- NAD + 2 H2 + 2 Oxidized-ferredoxins ⇌ NADH + 3 H+ + 2 Reduced-ferredoxins in the cytosol. bifurcating [FeFe] hydrogenase (EC 1.12.1.4), no gene assigned.

iron reduction and absorption
- 2 Fe2+ [extracellular] ⇌ 2 Fe2+ [cytosol]. RXN-9458.ce, no gene assigned.

nitrogen fixation I (ferredoxin)
- 16 H2O + 16 ATP + N2 + 8 Reduced-ferredoxins ⇌ 16 ADP + 16 Phosphate + 2 NH3 + 6 H+ + H2 + 8 Oxidized-ferredoxins in the cytosol. NITROGENASE-RXN (EC 1.18.6.1), no gene assigned.